Cardiolipin Biosynthesis CL(i-12:0/i-16:0/i-18:0/i-19:0) (SMP0052582, PW053490)

Organism: Homo sapiens
Category: Disease

Summary
Cardiolipin (CL) is an important component of the inner mitochondrial membrane where it constitutes about 20% of the total lipid composition. It is essential for the optimal function of numerous enzymes that are involved in mitochondrial energy metabolism. (Wikipedia) Cardiolipin biosynthesis occurs mainly in the mitochondria, but there also exists an alternative synthesis route for CDP-diacylglycerol that takes place in the endoplasmic reticulum. This second route may supplement this pathway. All membrane-localized enzymes are coloured dark green in the image. First, dihydroxyacetone phosphate (or glycerone phosphate) from glycolysis is used by the cytosolic enzyme glycerol-3-phosphate dehydrogenase [NAD(+)] to synthesize sn-glycerol 3-phosphate. Second, the mitochondrial outer membrane enzyme glycerol-3-phosphate acyltransferase esterifies an acyl-group to the sn-1 position of sn-glycerol 3-phosphate to form 1-acyl-sn-glycerol 3-phosphate (lysophosphatidic acid or LPA). Third, the enzyme 1-acyl-sn-glycerol-3-phosphate acyltransferase converts LPA into phosphatidic acid (PA or 1,2-diacyl-sn-glycerol 3-phosphate) by esterifying an acyl-group to the sn-2 position of the glycerol backbone. PA is then transferred to the inner mitochondrial membrane to continue cardiolipin synthesis. Fourth, magnesium-dependent phosphatidate cytidylyltransferase catalyzes the conversion of PA into CDP-diacylglycerol. Fifth, CDP-diacylglycerol--glycerol-3-phosphate 3-phosphatidyltransferase synthesizes phosphatidylglycerophosphate (PGP). Sixth, phosphatidylglycerophosphatase and protein-tyrosine phosphatase dephosphorylates PGP to form phosphatidylglycerol (PG). Last, cardiolipin synthase catalyzes the synthesis of cardiolipin by transferring a phosphatidyl group from a second CDP-diacylglycerol to PG. It requires a divalent metal cation cofactor. Newly synthesized cardiolipins undergo remodeling, a process carried out by the enzyme tafazzin. A mutated tafazzin gene disrupts this post-synthetic remodeling and causes Barth syndrome (BTHS), an X-linked human disease (PMID: 16973164). BTHS patients seem to lack acyl specificity and consequently, many potential cardiolipin species can exist (PMID: 16226238).

Proteins
Phosphatidate cytidylyltransferase 2 (CDS2, O95674); Cardiolipin synthase (CRLS1, Q9UJA2); CDP-diacylglycerol--glycerol-3-phosphate 3-phosphatidyltransferase, mitochondrial (PGS1, Q32NB8); Glycerol-3-phosphate acyltransferase 1, mitochondrial (GPAM, Q9HCL2); Glycerol-3-phosphate dehydrogenase [NAD(+)], cytoplasmic (GPD1, P21695); Phosphatidylglycerophosphatase and protein-tyrosine phosphatase 1 (PTPMT1, Q8WUK0); 1-acyl-sn-glycerol-3-phosphate acyltransferase epsilon (AGPAT5, Q9NUQ2)

Metabolites
CDP-DG(i-12:0/i-16:0); CDP-DG(i-18:0/i-19:0); CL(i-12:0/i-16:0/i-18:0/i-19:0); Coenzyme A; Cytidine monophosphate; Cytidine triphosphate; Dihydroxyacetone phosphate; Glycerol 3-phosphate; Hydrogen Ion; Isododecanoyl-CoA; Isohexadecanoyl-CoA; LPA(i-12:0/0:0); NAD; NADH; PA(i-12:0/i-16:0); PG(i-12:0/i-16:0); PGP(i-12:0/i-16:0); Phosphate; Pyrophosphate; Water

Steps
1. NADH + Dihydroxyacetone phosphate + Hydrogen Ion => NAD + Glycerol 3-phosphate; catalysed by Glycerol-3-phosphate dehydrogenase [NAD(+)], cytoplasmic (GPD1)
2. Isododecanoyl-CoA + Glycerol 3-phosphate => Coenzyme A + LPA(i-12:0/0:0); catalysed by Glycerol-3-phosphate acyltransferase 1, mitochondrial (GPAM)
3. LPA(i-12:0/0:0) + Isohexadecanoyl-CoA => Coenzyme A + PA(i-12:0/i-16:0); catalysed by 1-acyl-sn-glycerol-3-phosphate acyltransferase epsilon (AGPAT5)
4. Cytidine triphosphate + PA(i-12:0/i-16:0) => CDP-DG(i-12:0/i-16:0) + Pyrophosphate; catalysed by Phosphatidate cytidylyltransferase 2 (CDS2); EC 2.7.7.41
5. CDP-DG(i-12:0/i-16:0) + Glycerol 3-phosphate => Cytidine monophosphate + PGP(i-12:0/i-16:0); catalysed by CDP-diacylglycerol--glycerol-3-phosphate 3-phosphatidyltransferase, mitochondrial (PGS1); EC 2.7.8.5
6. Water + PGP(i-12:0/i-16:0) => PG(i-12:0/i-16:0) + Phosphate; catalysed by Phosphatidylglycerophosphatase and protein-tyrosine phosphatase 1 (PTPMT1)
7. PG(i-12:0/i-16:0) + CDP-DG(i-18:0/i-19:0) => Cytidine monophosphate + CL(i-12:0/i-16:0/i-18:0/i-19:0); catalysed by Cardiolipin synthase (CRLS1)

Linked pathways
Glycolysis via Dihydroxyacetone phosphate

References
PMID 16678169, PMID 21173190, PMID 22409430, PMID 18238778, PMID 16460752, PMID 24549054, PMID 7772607, PMID 14702039, PMID 17974005